A KEGG organism pathway
Organism: Chryseobacterium sp. 3008163 (Prokaryotes > Bacteria > Bacteroidota > Chryseobacterium)
Genes are placed on KEGG's reference pathway by orthology. The organism may not use every step.
Only part of this genome's gene assignments is listed here.

[Reaction sequence 1 (genes listed for only part of it)]
1. GTP => 2,5-Diamino-6-(5-phospho-D-ribosylamino)pyrimidin-4(3H)-one. GTP + 4 H2O <=> Formate + 2,5-Diamino-6-(5-phospho-D-ribosylamino)pyrimidin-4(3H)-one + 2 Orthophosphate (R00425, EC 3.5.4.25). Catalysed by GTP cyclohydrolase II: ribA (EAG08_03740), ribA (EAG08_08425); 3,4-dihydroxy 2-butanone 4-phosphate synthase / GTP cyclohydrolase II: ribB (EAG08_07280).
2. 2,5-Diamino-6-(5-phospho-D-ribosylamino)pyrimidin-4(3H)-one => 5-Amino-6-(5'-phosphoribosylamino)uracil. 2,5-Diamino-6-(5-phospho-D-ribosylamino)pyrimidin-4(3H)-one + H2O <=> 5-Amino-6-(5'-phosphoribosylamino)uracil + Ammonia (R03459, EC 3.5.4.26). Catalysed by diaminohydroxyphosphoribosylaminopyrimidine deaminase / 5-amino-6-(5-phosphoribosylamino)uracil reductase: ribD (EAG08_07055).
3. 5-Amino-6-(5'-phosphoribosylamino)uracil => 5-Amino-6-(5'-phospho-D-ribitylamino)uracil. 5-Amino-6-(5'-phospho-D-ribitylamino)uracil + NADP+ <=> 5-Amino-6-(5'-phosphoribosylamino)uracil + NADPH + H+ (R03458, EC 1.1.1.193). Catalysed by diaminohydroxyphosphoribosylaminopyrimidine deaminase / 5-amino-6-(5-phosphoribosylamino)uracil reductase: ribD.
4. 5-Amino-6-(5'-phospho-D-ribitylamino)uracil => 5-Amino-6-(1-D-ribitylamino)uracil. Reaction R07280.
5. New starting compound: D-Ribulose 5-phosphate => L-3,4-Dihydroxybutan-2-one 4-phosphate. D-Ribulose 5-phosphate <=> L-3,4-Dihydroxybutan-2-one 4-phosphate + Formate (R07281, EC 4.1.99.12). Catalysed by 3,4-dihydroxy 2-butanone 4-phosphate synthase / GTP cyclohydrolase II: ribB.
6. 5-Amino-6-(1-D-ribitylamino)uracil + L-3,4-Dihydroxybutan-2-one 4-phosphate => 6,7-Dimethyl-8-(D-ribityl)lumazine. 5-Amino-6-(1-D-ribitylamino)uracil + L-3,4-Dihydroxybutan-2-one 4-phosphate <=> 6,7-Dimethyl-8-(D-ribityl)lumazine + 2 H2O + Orthophosphate (R04457, EC 2.5.1.78). Catalysed by 6,7-dimethyl-8-ribityllumazine synthase: EAG08_10410.
7. 6,7-Dimethyl-8-(D-ribityl)lumazine => Riboflavin. 2 6,7-Dimethyl-8-(D-ribityl)lumazine <=> Riboflavin + 5-Amino-6-(1-D-ribitylamino)uracil (R00066, EC 2.5.1.9). Catalysed by riboflavin synthase: EAG08_13615.
8. Riboflavin => FMN. ATP + Riboflavin <=> ADP + FMN (R00549, EC 2.7.1.26). Catalysed by riboflavin kinase / FMN adenylyltransferase: EAG08_20015.
9. FMN => FAD. ATP + FMN <=> Diphosphate + FAD (R00161, EC 2.7.7.2). Catalysed by riboflavin kinase / FMN adenylyltransferase: EAG08_20015.

The pathway described above: Riboflavin metabolism - Chryseobacterium sp. 3008163
KEGG pathway chrs00740
Class: Metabolism > Metabolism of cofactors and vitamins
